SRR9221915.asm1 (Gibbons-Lab/2021_microbiome_course_data): Pyrimidine catabolism
Organism: an organism or community that the file does not name
5 reactions and 5 genes.
The model file names no subsystems; reactions are grouped by the subsystem or pathway that their identifiers have in BiGG, VMH, KEGG or MetaCyc, so a group may be only a fragment of its pathway.

1. Dihydropyrimidinase (5,6-dihydrouracil), EC 3.5.2.2
   5,6-dihydrouracil + H2O -> N-Carbamoyl-beta-alanine + H+  (cytosol)
   Genes: k141_19_52 or k141_50_9

2. B-ureidopropionase, EC 3.5.1.6
   N-Carbamoyl-beta-alanine + H2O + 2 H+ -> Beta-Alanine + CO2 + Ammonium  (cytosol)
   Genes: k141_14_2

3. Dihydropyrimidinase (dihydrothymine), EC 3.5.2.2
   5,6-Dihydrothymine + H2O -> 3-Ureidoisobutyrate + H+  (cytosol)
   Genes: k141_50_9

4. Dihydrouracil dehydrogenase (NADP), EC 1.3.1.2
   5,6-dihydrouracil + NADP+ <-> H+ + NADPH + Uracil  (cytosol)
   Genes: k141_19_48 or k141_20_38

5. Dihydrothymin dehydrogenase (NADP), EC 1.3.1.2
   5,6-Dihydrothymine + NADP+ <-> H+ + NADPH + Thymine  (cytosol)
   Genes: k141_19_48 or k141_20_38